Path2Models BMID000000141707: Naphthalene degradation
Organism: Psychrobacter arcticus (strain DSM 17307 / 273-4)
6 reactions and 4 genes.
The model assigns no subsystems; reactions are grouped by the KEGG pathway of their KEGG reaction, so a group may be only a fragment of its pathway. Arrows are two-way because the pipeline did not curate directions.

reaction | equation | compartment | EC | gene rule | PMID
salicylate,NADPH:oxygen oxidoreductase (5-hydroxylating) | H2O + NADP(+) + 2,5-dihydroxybenzoate <-> H(+) + salicylate + dioxygen + NADPH | intracellular | 1.14.13.- | Psyc_0629 | -
R06916 | H2O + (1-naphthyl)methanol + NAD(+) <-> H(+) + NADH(2-) + dioxygen + 1-methylnaphthalene | intracellular | 1.14.13.- | Psyc_0629 | -
1-hydroxymethylnaphthalene:NAD+ oxidoreductase | H(+) + NADH(2-) + 1-naphthaldehyde <-> (1-naphthyl)methanol + NAD(+) | intracellular | 1.1.1.1 | Psyc_0011 or Psyc_1042 or Psyc_1671 | -
R06926 | H2O + (2-naphthyl)methanol + NAD(+) <-> H(+) + NADH(2-) + dioxygen + 2-methylnaphthalene | intracellular | 1.14.13.- | Psyc_0629 | -
(2-naphthyl)methanol:NAD+ oxidoreductase | H(+) + NADH(2-) + 2-naphthaldehyde <-> (2-naphthyl)methanol + NAD(+) | intracellular | 1.1.1.1, 1.1.1.90 | Psyc_0011 or Psyc_1042 or Psyc_1671 | -
R07709 | H2O + NAD(+) + 2,5-dihydroxybenzoate <-> H(+) + NADH(2-) + salicylate + dioxygen | intracellular | 1.14.13.- | Psyc_0629 | -

Genes: Psyc_0629, Psyc_0011, Psyc_1042, Psyc_1671